Organism: Saccharomyces cerevisiae S288C
Source: YMDB

Proteins
Phosphatidylethanolamine N-methyltransferase (PEM1, YGR157W, P05374); Methylene-fatty-acyl-phospholipid synthase (OPI3, YJR073C, P05375)

Metabolites
S-Adenosylhomocysteine; S-Adenosylmethionine; S-Adenosyl-L-methionine; hydron; PA(16:0/16:1(9Z)); PC(15:1(9Z)/18:1(9Z))trimethyl(2-{[(2R)-2-[(9Z)-octadec-9-enoyloxy]-3-[(9Z)-pentadec-9-enoyloxy]propyl phosphono]oxy}ethyl)azaniumC41H78NO8P; PE-NMe2(15:1(9Z)/18:1(9Z)); PE-NMe(15:1(9Z)/18:1(9Z)); PE(15:1(9Z)/18:1(9Z))

Reactions of these enzymes among the pathway's metabolites
1. PE(15:1(9Z)/18:1(9Z)) + S-Adenosylmethionine => PE-NMe(15:1(9Z)/18:1(9Z)) + Hydrogen Ion + S-Adenosylhomocysteine; enzyme: Phosphatidylethanolamine N-methyltransferase (PEM1)
2. PE-NMe(15:1(9Z)/18:1(9Z)) + S-Adenosylmethionine => PE-NMe2(15:1(9Z)/18:1(9Z)) + S-Adenosylhomocysteine + Hydrogen Ion; enzyme: Methylene-fatty-acyl-phospholipid synthase (OPI3)

Pathway: Phosphatidylcholine biosynthesis PC(15:1(9Z)/18:1(9Z)) (PW002886)